AGORA2 Escherichia coli KTE16: Flavonoid, isoflavonoid, and polyphenol metabolism
Organism: Escherichia coli KTE16
24 reactions and 23 genes.

1. S-Adenosyl-L-methionine:zymosterol C-methyltransferase
   S-Adenosyl-L-methionine + zymosterol <=> S-Adenosyl-L-homocysteine + Fecosterol + H+  (cytosol)
   Genes: WCY_RS05940 or WP_000816232.1

2. S-Adenosyl-L-methionine: Cycloartenol Methyltransferase
   S-Adenosyl-L-methionine + Cycloartenol <=> 24-Methylenecycloartanol + S-Adenosyl-L-homocysteine + H+  (cytosol)
   Genes: WCY_RS05940 or WP_000816232.1

3. S-Adenosyl-L-methionine:cytochrome-c-L-lysine N6-methyltransferase
   Protein N6,N6-dimethyl-L-lysine + S-Adenosyl-L-methionine <=> Protein N6,N6,N6-trimethyl-L-lysine + S-Adenosyl-L-homocysteine  (cytosol)
   Genes: WCY_RS09245

4. S-Adenosyl-L-methionine:calmodulin-L-lysine N6-methyltransferase
   S-Adenosyl-L-methionine + Calmodulin L-lysine <=> S-Adenosyl-L-homocysteine + Calmodulin N6-methyl-L-lysine + H+  (cytosol)
   Genes: WCY_RS09245

5. S-adenosyl-L-methionine:16-methoxy-2,3-dihydro-3-hydroxytabersonine N-methyltransferase
   16-Methoxy-2,3-dihydro-3-hydroxytabersonine + S-Adenosyl-L-methionine <=> S-Adenosyl-L-homocysteine + Deacetoxyvindoline + H+  (cytosol)
   Genes: WP_000805459.1 or WCY_RS20385

6. S-Adenosyl-L-methionine:5,7,4-trihydroxyflavone 4-O-methyltransferase
   S-Adenosyl-L-methionine + Apigenin <=> Acacetin + S-Adenosyl-L-homocysteine + H+  (cytosol)
   Genes: WP_000098896.1 or WCY_RS12660

7. hydroxycinnamoyl-CoA:anthocyanidin 3,5-diglucoside 5-O-glucoside-6-O-hydroxycinnamoyltransferase
   Caffeoyl-CoA + Pelargonidin 3,5-di-beta-D-glucoside <=> CoA + H+ + Pelargonidin 3-glucoside 5-caffeoylglucoside  (cytosol)
   Genes: WCY_RS00685

8. hydroxycinnamoyl-CoA:anthocyanidin 3,5-diglucoside 5-O-glucoside-6-O-hydroxycinnamoyltransferase
   Caffeoyl-CoA + Delphinidin 3,5-diglucoside <=> CoA + Delphinidin 3-glucoside 5-caffoyl-glucoside + H+  (cytosol)
   Genes: WCY_RS00685

9. hydroxycinnamoyl-CoA:anthocyanidin 3,5-diglucoside 5-O-glucoside-6-O-hydroxycinnamoyltransferase
   4-coumaroyl-CoA(4-) + Pelargonidin 3,5-di-beta-D-glucoside <=> Pelargonidin 3-O-beta-D-glucoside 5-O-(6-coumaroyl-beta-D-glucoside) + CoA  (cytosol)
   Genes: WCY_RS00685

10. hydroxycinnamoyl-CoA:anthocyanidin 3,5-diglucoside 5-O-glucoside-6-O-hydroxycinnamoyltransferase
   4-coumaroyl-CoA(4-) + Delphinidin 3,5-diglucoside <=> Delphinidin 3-O-beta-D-glucoside 5-O-(6-coumaroyl-beta-D-glucoside) + CoA  (cytosol)
   Genes: WCY_RS00685

11. hydroxycinnamoyl-CoA:anthocyanidin 3,5-diglucoside 5-O-glucoside-6-O-hydroxycinnamoyltransferase
   Caffeoyl-CoA + Cyanin <=> Cyanidin 3-glucoside 5-caffeoylglucoside + CoA + H+  (cytosol)
   Genes: WCY_RS00685

12. hydroxycinnamoyl-CoA:anthocyanidin 3,5-diglucoside 5-O-glucoside-6-O-hydroxycinnamoyltransferase
   4-coumaroyl-CoA(4-) + Cyanin <=> Cyanidin 3-O-beta-D-glucoside 5-O-(6-coumaroyl-beta-D-glucoside) + CoA  (cytosol)
   Genes: WCY_RS00685

13. Kievitone-hydrate hydro-lyase
   Kievitone hydrate <=> H2O + Kievitone  (cytosol)
   Genes: WCY_RS14055

14. 4-Methylumbelliferyl-acetate acylhydrolase
   4-Methylumbelliferyl acetate + H2O <=> Acetate + H+ + Hymecromone  (cytosol)
   Genes: WCY_RS18320 or WP_000801820.1

15. Malonyl-CoA:anthranilate N-malonyltransferase
   anthranilate + Malonyl-CoA <=> CoA + N-Malonylanthranilate  (cytosol)
   Genes: WP_001186656.1 or WCY_RS20235

16. (R)-mandelate:NAD+ 2-oxidoreductase
   NAD+ + (R)-Mandelate <=> Benzoylformate + H+ + NADH  (cytosol)
   Genes: WP_000799949.1 or WCY_RS02165 or WP_001289178.1

17. quercetin:oxygen 2,3-oxidoreductase (decyclizing)
   O2 + Quercetin <=> 2-Protocatechoylphloroglucinolcarboxylate + carbon monoxide  (cytosol)
   Genes: WP_000639817.1

18. Raucaffricine beta-D-glucohydrolase
   H2O + Raucaffricine <=> D-glucose + Vomilenine  (cytosol)
   Genes: WP_001519616.1

19. (R)-(+)-Citronellal:NAD+ Oxidoreductase
   H2O + NAD+ + (R)-(+)-Citronellal <=> Citronellate + 2 H+ + NADH  (cytosol)
   Genes: WCY_RS02165 or WP_001289178.1 or WP_000799949.1

20. (S)-(-)-Citronellal:NAD+ Oxidoreductase
   H2O + NAD+ + (S)-3,7-Dimethyloct-6-enal <=> Citronellate + 2 H+ + NADH  (cytosol)
   Genes: WP_000799949.1 or WP_001289178.1 or WCY_RS02165

21. thiomorpholine-3-carboxylate:NADP+ 5,6-oxidoreductase
   NADP+ + Thiomorpholine 3-carboxylate <=> 3,4-Dehydrothiomorpholine-3-carboxylate + H+ + NADPH  (cytosol)
   Genes: WP_001179443.1 or WP_001028095.1 or WCY_RS15825

22. thiomorpholine-3-carboxylate:NAD+ 5,6-oxidoreductase
   NAD+ + Thiomorpholine 3-carboxylate <=> 3,4-Dehydrothiomorpholine-3-carboxylate + H+ + NADH  (cytosol)
   Genes: WP_001028095.1 or WCY_RS15825 or WP_001179443.1

23. violaxanthin-neoxanthin isomerase (epoxide-opening)
   Violaxanthin <=> Neoxanthin  (cytosol)
   Genes: WCY_RS17215 or WCY_RS21085

24. violaxanthin-neoxanthin isomerase (epoxide-opening)
   9-cis-Neoxanthin <=> 9-cis-Violaxanthin  (cytosol)
   Genes: WCY_RS17215 or WCY_RS21085